AGORA 1.03 Ureaplasma parvum serovar 1 str. ATCC 27813: Glutathione metabolism
Organism: Ureaplasma parvum serovar 1 str. ATCC 27813
3 reactions and 4 genes.

reaction | equation | compartment | EC | gene rule | PMID
AMPTASECG: Alanyl Aminopeptidase (Cys-Gly) | L-cysteinylglycine + H2O -> L-cysteine + Glycine | cytosol | 3.4.11.1, 3.4.11.2, 3.4.11.23 | g.1887.peg.119 or g.1887.peg.467 or g.1887.peg.554 | -
GTHP: Glutathione Peroxidase | 2 Reduced glutathione + Hydrogen peroxide -> Oxidized glutathione + 2 H2O | cytosol | - | g.1887.peg.104 or g.1887.peg.104 | -
GTHRD: glutathione disulfide reductase | 2 Reduced glutathione + NADP+ <-> Oxidized glutathione + H+ + NADPH | cytosol | - | unknown gene | -